47886.11 (emmamglass/ProbioticsAndWomensHealth): Fatty Acid Degradation
Organism: Pseudomonas luteola
11 reactions and 29 genes.
The model file names no subsystems; reactions are grouped by the subsystem or pathway that their identifiers have in BiGG, VMH, KEGG or MetaCyc, so a group may be only a fragment of its pathway.
The model names genes by KEGG entries, such as fnu:FN1424. These are probably homologs, not this organism's own genes.

reaction | equation | compartment | EC | gene rule | PMID
rxn31412_c: Butanoyl-CoA:oxygen 2-oxidoreductase | Butyryl-CoA + FAD <=> Crotonyl-CoA + FADH2 | cytosol | 1.3.3.6, 1.3.8.1, 1.3.99.- | fnu:FN1424 or mee:DA075_21555 or rpt:Rpal_0885 or thep:DYI95_006245 or bme:BMEII0495 or plul:FOB45_15790 or rhq:IM25_17325 | -
rxn34630_c: Probable Enoyl-Coa Hydratase/Isomerase | Crotonyl-CoA + H2O <=> (S)-3-Hydroxybutyryl-CoA | cytosol | 4.2.1.-, 4.2.1.17, 4.2.1.55 | dex:HWD60_13890 or malk:MalAC0309_0421 or plul:FOB45_16935 or plul:FOB45_12735 or plul:FOB45_15785 or plul:FOB45_18525 | -
rxn02345_c: (S)-3-Hydroxybutanoyl-CoA 3-epimerase | (S)-3-Hydroxybutyryl-CoA <=> (R)-3-Hydroxybutanoyl-CoA | cytosol | 5.1.2.3 | plul:FOB45_18525 | -
rxn27455_c: Long-Chain-3-Hydroxyacyl-Coa Dehydrogenase | NAD + (S)-3-Hydroxybutyryl-CoA <=> NADH + H+ + Acetoacetyl-CoA | cytosol | 1.1.1.211, 1.1.1.35 | plul:FOB45_18525 | -
rxn31210_c: Acetyl-Coa C-Acyltransferase, Putative / 3-Ketoacyl-Coa Thiolase, Putative | 2 Acetyl-CoA <=> CoA + Acetoacetyl-CoA | cytosol | 2.3.1.9 | plul:FOB45_07585 or plul:FOB45_15795 or plul:FOB45_20275 | -
rxn31441_c: Lauroyl-CoA:(acceptor) 2,3-oxidoreductase | FADH2 + (2E)-Dodecenoyl-CoA => Lauroyl-CoA + FAD | cytosol | 1.3.3.6, 1.3.99.-, 1.3.99.13 | mee:DA075_21555 or rpt:Rpal_0885 or bme:BMEII0495 or rhq:IM25_17325 | -
rxn31439_c: Octanoyl-CoA:oxygen 2-oxidoreductase | FADH2 + (2E)-Octenoyl-CoA => Octanoyl-CoA + FAD | cytosol | 1.3.3.6, 1.3.99.-, 1.3.99.13 | mee:DA075_21555 or rpt:Rpal_0885 or bme:BMEII0495 or rhq:IM25_17325 | -
rxn31451_c: Decanoyl-CoA:(acceptor) 2,3-oxidoreductase | FADH2 + (2E)-Decenoyl-CoA => Decanoyl-CoA + FAD | cytosol | 1.3.3.6, 1.3.99.-, 1.3.99.13 | mee:DA075_21555 or rpt:Rpal_0885 or bme:BMEII0495 or rhq:IM25_17325 | -
rxn05871_c: primary_alcohol:NAD+ oxidoreductase | 1-Alcohol + NAD <=> NADH + H+ + RCHO | cytosol | 1.1.1.1, 1.1.1.71 | bal:BACI_c34570 or scu:SCE1572_03395 or plul:FOB45_08430 or ncl:C5F47_08205 or reh:H16_B1699 or plul:FOB45_19980 or paej:H70737_30070 or azm:DM194_14305 or bxe:Bxe_C1266 or pact:CA264_20025 | -
rxn15053_c: Aldehyde:NAD+ oxidoreductase | H2O + NAD + RCHO <=> Fatty acid + NADH + 2 H+ | cytosol | 1.2.1.3, 1.2.1.5 | plul:FOB45_07640 or sld:T261_0279 or plul:FOB45_26515 | -
rxn03254_c: cis,cis-3,6-Dodecadienoyl-CoA delta3-cis-delta2-trans-isomerase | cis,cis-3,6-Dodecadienoyl-CoA <=> trans,cis-Lauro-2,6-dienoyl-CoA | cytosol | 5.3.3.8 | plul:FOB45_18525 | -